PWY-8425 in Faecalibacterium taiwanense
Subsystem of faecalibacterium_taiwanense (brovolia/bacmodel), a genome-scale metabolic model of Faecalibacterium taiwanense. It holds 25 reactions and 4 genes.

reaction | equation | compartment | EC | gene rule | PMID
rxn00598_c0: Succinyl-CoA:acetyl-CoA C-acyltransferase | CoA + 3-Oxoadipyl-CoA -> Acetyl-CoA + Succinyl-CoA | cytosol | 2.3.1.16, 2.3.1.9 | scaffold2_size492260_286 | -
rxn00178_c0: Acetyl-CoA:acetyl-CoA C-acetyltransferase | 2 Acetyl-CoA <-> CoA + Acetoacetyl-CoA | cytosol | 2.3.1.16, 2.3.1.9 | scaffold2_size492260_286 | -
rxn03861_c0: (S)-3-Hydroxybutanoyl-CoA:NADP+ oxidoreductase | 2 H+ + NADPH + Acetoacetyl-CoA -> NADP + 3-Hydroxybutanoyl-CoA | cytosol | 1.1.1.157 | scaffold2_size492260_288 | -
rxn03874_c0: rxn03874 | H2O + H+ + Crotonyl-CoA <-> 3-Hydroxybutanoyl-CoA | cytosol | 4.2.1.150 | scaffold2_size492260_287 or scaffold5_size311984_113 | -
rxn00676_c0: acetyl-CoA:propanoyl-CoA 2-C-acetyltransferase | Acetyl-CoA + Propionyl-CoA <-> CoA + 2-Methylacetoacetyl-CoA | cytosol | 2.3.1.16, 2.3.1.9 | scaffold2_size492260_286 | -
rxn00874_c0: butanoyl-CoA:acetyl-CoA C-butanoyltransferase | Acetyl-CoA + Butyryl-CoA <-> CoA + 3-Oxohexanoyl-CoA | cytosol | 2.3.1.16, 2.3.1.9 | scaffold2_size492260_286 | -
rxn02680_c0: Octanoyl-CoA:acetyl-CoA C-acyltransferase | Acetyl-CoA + Octanoyl-CoA <-> CoA + 3-Oxodecanoyl-CoA | cytosol | 2.3.1.16, 2.3.1.9 | scaffold2_size492260_286 | -
rxn02804_c0: myristoyl-CoA:acetylCoA C-myristoyltransferase | Acetyl-CoA + Myristoyl-CoA <-> CoA + 3-Oxopalmitoyl-CoA | cytosol | 2.3.1.16, 2.3.1.9 | scaffold2_size492260_286 | -
rxn03243_c0: Decanoyl-CoA:acetyl-CoA C-acyltransferase | Acetyl-CoA + Decanoyl-CoA <-> CoA + 3-Oxododecanoyl-CoA | cytosol | 2.3.1.16, 2.3.1.9 | scaffold2_size492260_286 | -
rxn03248_c0: Hexanoyl-CoA:acetyl-CoA C-acyltransferase | Acetyl-CoA + Hexanoyl-CoA <-> CoA + 3-Oxooctanoyl-CoA | cytosol | 2.3.1.16, 2.3.1.9 | scaffold2_size492260_286 | -
rxn03796_c0: rxn03796 | CoA + Benzoyl acetyl-CoA <-> H+ + Acetyl-CoA + Benzoyl-CoA | cytosol | 2.3.1.16, 2.3.1.9 | scaffold2_size492260_286 | -
rxn05831_c0: Acyl-CoA:acetyl-CoA C-acyltransferase | Acetyl-CoA + Acyl-CoA <-> CoA + 3-Oxoacyl-CoA | cytosol | 2.3.1.16, 2.3.1.9 | scaffold2_size492260_286 | -
rxn06510_c0: Lauroyl-CoA:acetyl-CoA C-acyltransferase | Acetyl-CoA + Lauroyl-CoA <-> CoA + 3-Oxotetradecanoyl-CoA | cytosol | 2.3.1.16, 2.3.1.9 | scaffold2_size492260_286 | -
rxn07681_c0: rxn07681 | Acetyl-CoA + OPC6-CoA <-> CoA + 3-Oxo-OPC8-CoA | cytosol | 2.3.1.16, 2.3.1.9 | scaffold2_size492260_286 | -
rxn07685_c0: rxn07685 | Acetyl-CoA + OPC4-CoA <-> CoA + 3-Oxo-OPC6-CoA | cytosol | 2.3.1.16, 2.3.1.9 | scaffold2_size492260_286 | -
rxn07689_c0: rxn07689 | Acetyl-CoA + (+)-7-Isojasmonic acid CoA <-> CoA + 3-Oxo-OPC4-CoA | cytosol | 2.3.1.16, 2.3.1.9 | scaffold2_size492260_286 | -
rxn07727_c0: rxn07727 | Acetyl-CoA + (4Z,7Z,10Z,13Z,16Z,19Z)-Docosahexaenoyl-CoA <-> CoA + (6Z,9Z,12Z,15Z,18Z,21Z)-3-Oxotetracosahexa-6,9,12,15,18,21-enoyl-CoA | cytosol | 2.3.1.16, 2.3.1.9 | scaffold2_size492260_286 | -
rxn07743_c0: rxn07743 | Acetyl-CoA + (4Z,7Z,10Z,13Z,16Z)-Docosapentaenoyl-CoA <-> CoA + (6Z,9Z,12Z,15Z,18Z)-3-Oxotetracosapenta-6,9,12,15,18-enoyl-CoA | cytosol | 2.3.1.16, 2.3.1.9 | scaffold2_size492260_286 | -
rxn07880_c0: 7-methyl-3-oxo-6-octenoyl-CoA:acetyl-CoA C-acyltransferase | CoA + 7-Methyl-3-oxo-6-octenoyl-CoA <-> Acetyl-CoA + 5-Methylhex-4-enoyl-CoA | cytosol | 2.3.1.16, 2.3.1.9 | scaffold2_size492260_286 | -
rxn07884_c0: 3-methylcrotonyl-CoA:acetyl-CoA C-acyltransferase | CoA + 5-Methyl-3-oxo-4-hexenoyl-CoA <-> H+ + Acetyl-CoA + Dimethylacryloyl-CoA | cytosol | 2.3.1.16, 2.3.1.9 | scaffold2_size492260_286 | -
rxn02167_c0: (S)-3-Hydroxybutanoyl-CoA hydro-lyase | (S)-3-Hydroxybutyryl-CoA <-> H2O + Crotonyl-CoA | cytosol | 4.2.1.150 | scaffold2_size492260_287 or scaffold5_size311984_113 | -
rxn02168_c0: (3R)-3-Hydroxybutanoyl-CoA hydro-lyase | (R)-3-Hydroxybutanoyl-CoA <-> H2O + Crotonyl-CoA | cytosol | 4.2.1.150 | scaffold2_size492260_287 or scaffold5_size311984_113 | -
rxn13420_c0: 3-Hydroxybutyryl-CoA-hydratase | H2O + H+ + Crotonyl-CoA <-> 3-Hydroxybutyryl-CoA | cytosol | 4.2.1.55 | scaffold2_size492260_287 or scaffold5_size311984_113 | -
rxn03288_c0: acetyl-CoA C-acyltransferase, putative / 3-ketoacyl-CoA thiolase, putative | CoA + 3alpha,7alpha-Dihydroxy-5beta-24-oxocholestanoyl-CoA -> Propionyl-CoA + Chenodeoxyglycocholoyl-CoA | cytosol | 2.3.1.16, 2.3.1.9 | scaffold2_size492260_286 | -
rxn08767_c0: 3-ketoacyl-CoA thiolase | CoA + 3-Oxostearoyl-CoA -> H+ + Acetyl-CoA + Palmitoyl-CoA | cytosol | 2.3.1.16, 2.3.1.9 | scaffold2_size492260_286 | -